Selenocompound metabolism - Pectobacterium parmentieri SCC3193
KEGG pathway pec00450
Organism: Pectobacterium parmentieri SCC3193 (Prokaryotes > Bacteria > Enterobacteria > Pectobacterium)
Genes are placed on KEGG's reference pathway by orthology. The organism may not use every step.
Class: Metabolism > Metabolism of other amino acids

## Reactions
- L-Selenocysteine => L-Alanine + Hydrogen selenide. L-Selenocysteine + Reduced acceptor <=> Hydrogen selenide + L-Alanine + Acceptor (R03599, EC 4.4.1.16). Catalysed by cysteine desulfurase / selenocysteine lyase: W5S_2730.
- L-Seryl-tRNA(Sec) + Selenophosphoric acid => L-Selenocysteinyl-tRNA(Sec). L-Seryl-tRNA(Sec) + Selenophosphoric acid <=> L-Selenocysteinyl-tRNA(Sec) + Orthophosphate (R08219, EC 2.9.1.1). Catalysed by L-seryl-tRNA(Ser) seleniumtransferase: W5S_0809.
- Selenate => Adenylyl selenate. ATP + Selenate <=> Diphosphate + Adenylyl selenate (R04929, EC 2.7.7.4). Catalysed by sulfate adenylyltransferase subunit 1: W5S_3658; sulfate adenylyltransferase subunit 2: W5S_3659.
- L-Selenocysteine => L-Selenocystathionine. O-Phosphorylhomoserine + L-Selenocysteine <=> L-Selenocystathionine + Orthophosphate (R04944, EC 2.5.1.48). Catalysed by cystathionine gamma-synthase: W5S_0192.
- L-Selenocystathionine => Selenohomocysteine. L-Selenocystathionine + H2O <=> Selenohomocysteine + Ammonia + Pyruvate (R04941, EC 4.4.1.13). Catalysed by cysteine-S-conjugate beta-lyase: W5S_0947, W5S_0394.
- Selenohomocysteine => L-Selenomethionine. Selenohomocysteine + 5-Methyltetrahydropteroyltri-L-glutamate <=> L-Selenomethionine + Tetrahydropteroyltri-L-glutamate (R09365, EC 2.1.1.13, 2.1.1.14). Catalysed by 5-methyltetrahydrofolate--homocysteine methyltransferase: W5S_4107; 5-methyltetrahydropteroyltriglutamate--homocysteine methyltransferase: W5S_1276, W5S_4507.
- L-Selenomethionine => Selenomethionyl-tRNA(Met). ATP + L-Selenomethionine + tRNA(Met) <=> AMP + Diphosphate + Selenomethionyl-tRNA(Met) (R04773, EC 6.1.1.10). Catalysed by methionyl-tRNA synthetase: W5S_3033.
- L-Selenocysteine => L-Selenocystathionine. O-Succinyl-L-homoserine + L-Selenocysteine <=> L-Selenocystathionine + Succinate (R04946, EC 2.5.1.48). Catalysed by cystathionine gamma-synthase: W5S_0192.
- Selenite => Hydrogen selenide. Hydrogen selenide + 3 NADP+ + 3 H2O <=> Selenite + 3 NADPH + 5 H+ (R03596, EC 1.8.1.9). Catalysed by thioredoxin reductase (NADPH): W5S_1930.
- Methylselenic acid => Methaneselenol. 2 NADPH + 2 H+ + Methylselenic acid <=> 2 NADP+ + 2 H2O + Methaneselenol (R09372, EC 1.8.1.9). Catalysed by thioredoxin reductase (NADPH): W5S_1930.
